superpathway of purine nucleotides de novo biosynthesis II in an organism or community that the file does not name
Subsystem of Generated from BioCyc Pathway/Genome Database (streppneumo/isp), a genome-scale metabolic model of an organism or community that the file does not name. It holds 27 reactions.
The model file names no subsystems; reactions are grouped by the subsystem or pathway that their identifiers have in BiGG, VMH, KEGG or MetaCyc, so a group may be only a fragment of its pathway.

reaction | equation | compartment | EC | gene rule | PMID
RXN0-745 | ATP: C10H12N5O13P3 + a reduced flavodoxin: C17H21N4O9P => dATP: C10H12N5O12P3 + an oxidized flavodoxin: C17H19N4O9P + H2O: H2O | CCO-CYTOSOL | - | - | -
IMP-DEHYDROG-RXN: IMP:NAD+ oxidoreductase | IMP: C10H11N4O8P + H2O: H2O + NAD+: C21H26N7O14P2 => XMP: C10H11N4O9P + NADH: C21H27N7O14P2 + H+: H | CCO-CYTOSOL | - | - | -
GMP-SYN-GLUT-RXN: Xanthosine-5'-phosphate:L-glutamine amido-ligase (AMP-forming) | XMP: C10H11N4O9P + H2O: H2O + L-glutamine: C5H10N2O3 + ATP: C10H12N5O13P3 => 2 H+: H + L-glutamate: C5H8NO4 + GMP: C10H12N5O8P + diphosphate: HO7P2 + AMP: C10H12N5O7P | CCO-CYTOSOL | - | - | -
ADENYL-KIN-RXN: ATP:AMP phosphotransferase | AMP: C10H12N5O7P + ATP: C10H12N5O13P3 => 2 ADP: C10H12N5O10P2 | CCO-CYTOSOL | - | - | -
RXN0-747 | ADP: C10H12N5O10P2 + a reduced NrdH glutaredoxin-like protein: => dADP: C10H12N5O9P2 + an oxidized NrdH glutaredoxin-like protein: + H2O: H2O | CCO-CYTOSOL | - | - | -
DADPKIN-RXN: ATP:nucleoside-diphosphate phosphatransferase | dADP: C10H12N5O9P2 + ATP: C10H12N5O13P3 => dATP: C10H12N5O12P3 + ADP: C10H12N5O10P2 | CCO-CYTOSOL | - | - | -
ADPREDUCT-RXN | dADP: C10H12N5O9P2 + an oxidized thioredoxin: + H2O: H2O <=> ADP: C10H12N5O10P2 + a reduced thioredoxin: | CCO-CYTOSOL | - | - | -
GDPREDUCT-RXN | GDP: C10H12N5O11P2 + a reduced thioredoxin: => dGDP: C10H12N5O10P2 + an oxidized thioredoxin: + H2O: H2O | CCO-CYTOSOL | - | - | -
DGDPKIN-RXN: ATP:nucleoside-diphosphate phosphatransferase | dGDP: C10H12N5O10P2 + ATP: C10H12N5O13P3 => dGTP: C10H12N5O13P3 + ADP: C10H12N5O10P2 | CCO-CYTOSOL | - | - | -
RIBONUCLEOSIDE-DIP-REDUCTI-RXN: ADPREDUCT-RXN | a 2'-deoxyribonucleoside 5'-diphosphate: + an oxidized thioredoxin: + H2O: H2O <=> a ribonucleoside diphosphate: + a reduced thioredoxin: | CCO-CYTOSOL | - | - | -
PRPPAMIDOTRANS-RXN: 5-Phosphoribosylamine:pyrophosphate phosphoribosyltransferase | 5-phospho-alpha-D-ribose 1-diphosphate: C5H8O14P3 + L-glutamine: C5H10N2O3 + H2O: H2O => 5-phospho-beta-D-ribosyl-amine: C5H11NO7P + diphosphate: HO7P2 + L-glutamate: C5H8NO4 | CCO-CYTOSOL | - | - | -
GLYRIBONUCSYN-RXN: 5-Phospho-D-ribosylamine:glycine ligase (ADP-forming) | 5-phospho-beta-D-ribosyl-amine: C5H11NO7P + ATP: C10H12N5O13P3 + glycine: C2H5NO2 => H+: H + ADP: C10H12N5O10P2 + phosphate: HO4P + 5-phospho-ribosyl-glycineamide: C7H14N2O8P | CCO-CYTOSOL | - | - | -
GARTRANSFORMYL2-RXN: glycinamide ribonucleotide transformylase | 5-phospho-ribosyl-glycineamide: C7H14N2O8P + formate: CHO2 + ATP: C10H12N5O13P3 => H+: H + 5'-phosphoribosyl-N-formylglycineamide: C8H13N2O9P + ADP: C10H12N5O10P2 + phosphate: HO4P | CCO-CYTOSOL | - | - | -
FGAMSYN-RXN: 5'-Phosphoribosylformylglycinamide:L-glutamine amido-ligase | ATP: C10H12N5O13P3 + 5'-phosphoribosyl-N-formylglycineamide: C8H13N2O9P + L-glutamine: C5H10N2O3 + H2O: H2O => H+: H + L-glutamate: C5H8NO4 + ADP: C10H12N5O10P2 + phosphate: HO4P + 5-phosphoribosyl-N-formylglycineamidine: C8H15N3O8P | CCO-CYTOSOL | - | - | -
AIRS-RXN: 2-(Formamido)-N1-(5-phosphoribosyl)acetamidine cyclo-ligase | ATP: C10H12N5O13P3 + 5-phosphoribosyl-N-formylglycineamidine: C8H15N3O8P => H+: H + ADP: C10H12N5O10P2 + phosphate: HO4P + 5-amino-1-(5-phospho-D-ribosyl)imidazole: C8H13N3O7P | CCO-CYTOSOL | - | - | -
RXN0-742: 5-amino-1-(5-phospho-D-ribosyl)imidazole:carbon-dioxide ligase | 5-amino-1-(5-phospho-D-ribosyl)imidazole: C8H13N3O7P + ATP: C10H12N5O13P3 + bicarbonate: CHO3 => 2 H+: H + N5-carboxyaminoimidazole ribonucleotide: C9H11N3O9P + ADP: C10H12N5O10P2 + phosphate: HO4P | CCO-CYTOSOL | - | - | -
RXN0-743: 5-carboxyamino-1-(5-phospho-D-ribosyl)imidazole carboxymutase | N5-carboxyaminoimidazole ribonucleotide: C9H11N3O9P => 5-amino-1-(5-phospho-D-ribosyl)imidazole-4-carboxylate: C9H11N3O9P | CCO-CYTOSOL | - | - | -
SAICARSYN-RXN: 1-(5-Phosphoribosyl)-5-amino-4-carboxyimidazole:L-aspartate ligase | ATP: C10H12N5O13P3 + 5-amino-1-(5-phospho-D-ribosyl)imidazole-4-carboxylate: C9H11N3O9P + L-aspartate: C4H6NO4 => H+: H + ADP: C10H12N5O10P2 + phosphate: HO4P + 5'-phosphoribosyl-4-(N-succinocarboxamide)-5-aminoimidazole: C13H15N4O12P | CCO-CYTOSOL | - | - | -
AICARSYN-RXN: 1-(5'-Phosphoribosyl)-5-amino-4-(N-succinocarboxamide)-imidazole | 5'-phosphoribosyl-4-(N-succinocarboxamide)-5-aminoimidazole: C13H15N4O12P => fumarate: C4H2O4 + aminoimidazole carboxamide ribonucleotide: C9H13N4O8P | CCO-CYTOSOL | - | - | -
AICARTRANSFORM-RXN: 10-Formyltetrahydrofolate:5'-phosphoribosyl-5-amino-4- | 10-formyl-tetrahydrofolate: C20H21N7O7 + aminoimidazole carboxamide ribonucleotide: C9H13N4O8P => tetrahydrofolate: C19H21N7O6 + phosphoribosyl-formamido-carboxamide: C10H13N4O9P | CCO-CYTOSOL | - | - | -
IMPCYCLOHYDROLASE-RXN: IMP 1,2-hydrolase (decyclizing) | phosphoribosyl-formamido-carboxamide: C10H13N4O9P => IMP: C10H11N4O8P + H2O: H2O | CCO-CYTOSOL | - | - | -
ADENYLOSUCCINATE-SYNTHASE-RXN: IMP:L-aspartate ligase (GDP-forming) | L-aspartate: C4H6NO4 + IMP: C10H11N4O8P + GTP: C10H12N5O14P3 => 2 H+: H + adenylo-succinate: C14H14N5O11P + phosphate: HO4P + GDP: C10H12N5O11P2 | CCO-CYTOSOL | - | - | -
AMPSYN-RXN: N6-(1,2-Dicarboxyethyl)AMP AMP-lyase | adenylo-succinate: C14H14N5O11P => fumarate: C4H2O4 + AMP: C10H12N5O7P | CCO-CYTOSOL | - | - | -
GDPKIN-RXN: ATP:nucleoside-diphosphate phosphatransferase | GDP: C10H12N5O11P2 + ATP: C10H12N5O13P3 => GTP: C10H12N5O14P3 + ADP: C10H12N5O10P2 | CCO-CYTOSOL | - | - | -
RXN0-746 | GTP: C10H12N5O14P3 + a reduced flavodoxin: C17H21N4O9P => dGTP: C10H12N5O13P3 + an oxidized flavodoxin: C17H19N4O9P + H2O: H2O | CCO-CYTOSOL | - | - | -
RXN0-748 | GDP: C10H12N5O11P2 + a reduced NrdH glutaredoxin-like protein: => dGDP: C10H12N5O10P2 + an oxidized NrdH glutaredoxin-like protein: + H2O: H2O | CCO-CYTOSOL | - | - | -
GUANYL-KIN-RXN: ATP:(d)GMP phosphotransferase | GMP: C10H12N5O8P + ATP: C10H12N5O13P3 => GDP: C10H12N5O11P2 + ADP: C10H12N5O10P2 | CCO-CYTOSOL | - | - | -